Carbon fixation in photosynthetic organisms in Vibrio anguillarum (strain ATCC 68554 / 775)
Subsystem of Path2Models BMID000000141941, a genome-scale metabolic model of Vibrio anguillarum (strain ATCC 68554 / 775). It holds 20 reactions and 22 genes.
The model assigns no subsystems; reactions are grouped by the KEGG pathway of their KEGG reaction, so a group may be only a fragment of its pathway. Arrows are two-way because the pipeline did not curate directions.

- D-fructofuranose 1,6-bisphosphate(4-) ⇌ D-glyceraldehyde 3-phosphate + glycerone phosphate in the intracellular. D-fructose-1,6-bisphosphate D-glyceraldehyde-3-phosphate-lyase (glycerone-phosphate-forming) (EC 4.1.2.13), encoded by VAA_00184.
- H(+) + NADH(2-) + 3-phosphonato-D-glyceroyl phosphate(4-) ⇌ D-glyceraldehyde 3-phosphate + NAD(+) + phosphate in the intracellular. D-glyceraldehyde-3-phosphate:NAD+ oxidoreductase (phosphorylating) (EC 1.2.1.12, 1.2.1.13, 1.2.1.59), encoded by VAA_00950 or VAA_02344 or VAA_02960.
- glycerone phosphate ⇌ D-glyceraldehyde 3-phosphate in the intracellular. D-glyceraldehyde-3-phosphate aldose-ketose-isomerase (EC 5.3.1.1), encoded by VAA_02595.
- sedoheptulose 7-phosphate(2-) + D-glyceraldehyde 3-phosphate ⇌ D-xylulose 5-phosphate(2-) + D-ribose 5-phosphate in the intracellular. Sedoheptulose-7-phosphate:D-glyceraldehyde-3-phosphate glycolaldehyde transferase (EC 2.2.1.1), encoded by VAA_01618.
- D-ribulose 5-phosphate(2-) ⇌ D-ribose 5-phosphate in the intracellular. D-ribose-5-phosphate aldose-ketose-isomerase (EC 5.3.1.20, 5.3.1.6), encoded by VAA_03793.
- D-xylulose 5-phosphate(2-) ⇌ D-ribulose 5-phosphate(2-) in the intracellular. D-Ribulose-5-phosphate 3-epimerase (EC 5.1.3.1), encoded by VAA_02637.
- H(+) + D-ribulose 1,5-bisphosphate(4-) + ADP ⇌ D-ribulose 5-phosphate(2-) + ATP in the intracellular. ATP:D-ribulose-5-phosphate 1-phosphotransferase (EC 2.7.1.19), encoded by VAA_02652.
- D-xylulose 5-phosphate(2-) + D-erythrose 4-phosphate(2-) ⇌ D-glyceraldehyde 3-phosphate + beta-D-fructofuranose 6-phosphate(2-) in the intracellular. D-Fructose 6-phosphate:D-glyceraldehyde-3-phosphate glycolaldehyde transferase (EC 2.2.1.1), encoded by VAA_01618.
- H(+) + 3-phosphonato-D-glyceroyl phosphate(4-) + NADPH ⇌ NADP(+) + D-glyceraldehyde 3-phosphate + phosphate in the intracellular. D-glyceraldehyde-3-phosphate:NADP+ oxidoreductase (phosphorylating) (EC 1.2.1.13, 1.2.1.59), encoded by VAA_00950 or VAA_02344 or VAA_02960.
- CO(2) + pyruvate + NADPH ⇌ NADP(+) + (S)-malate in the intracellular. (S)-Malate:NADP+ oxidoreductase(oxaloacetate-decarboxylating) (EC 1.1.1.38, 1.1.1.39, 1.1.1.40, 4.1.1.3), encoded by VAA_02584.
- H(+) + NADH(2-) + oxaloacetate ⇌ NAD(+) + (S)-malate in the intracellular. (S)-malate:NAD+ oxidoreductase (EC 1.1.1.299, 1.1.1.37, 1.1.1.38), encoded by VAA_01685.
- NAD(+) + (S)-malate ⇌ NADH(2-) + CO(2) + pyruvate in the intracellular. (S)-malate:NAD+ oxidoreductase (decarboxylating) (EC 1.1.1.38, 1.1.1.39, 1.1.1.40, 4.1.1.3), encoded by VAA_02226 or VAA_02584.
- CO(2) + ADP + phosphoenolpyruvate ⇌ ATP + oxaloacetate in the intracellular. ATP:oxaloacetate carboxy-lyase (transphosphorylating;phosphoenolpyruvate-forming) (EC 4.1.1.49), encoded by VAA_00658 or VAA_02616.
- oxaloacetate + L-glutamate ⇌ 2-oxoglutarate + L-aspartate(1-) in the intracellular. L-Aspartate:2-oxoglutarate aminotransferase (EC 2.6.1.1), encoded by VAA_01599 or VAA_03319.
- pyruvate + L-glutamate ⇌ 2-oxoglutarate + L-alanine zwitterion in the intracellular. L-Alanine:2-oxoglutarate aminotransferase (EC 2.6.1.2), encoded by VAA_03319 or VAA_01746 or VAA_02281 or VAA_01599.
- H(+) + oxaloacetate + phosphate ⇌ CO(2) + H2O + phosphoenolpyruvate in the intracellular. phosphate:oxaloacetate carboxy-lyase (adding phosphate;phosphoenolpyruvate-forming) (EC 4.1.1.31), encoded by VAA_02616 or VAA_00658.
- H(+) + oxaloacetate + NADPH ⇌ NADP(+) + (S)-malate in the intracellular. (S)-malate:NADP+ oxidoreductase (EC 1.1.1.299, 1.1.1.82), encoded by VAA_01685.
- H2O + D-fructofuranose 1,6-bisphosphate(4-) ⇌ beta-D-fructofuranose 6-phosphate(2-) + phosphate in the intracellular. D-Fructose-1,6-bisphosphate 1-phosphohydrolase (EC 3.1.3.11), encoded by VAA_02578 or VAA_02726 or VAA_02577.
- D-erythrose 4-phosphate(2-) + glycerone phosphate ⇌ sedoheptulose 1,7-bisphosphate(4-) in the intracellular. Sedoheptulose 1,7-bisphosphate D-glyceraldehyde-3-phosphate-lyase (EC 4.1.2.-, 4.1.2.13), encoded by VAA_00184.
- 3-phosphonato-D-glyceroyl phosphate(4-) + ADP ⇌ 3-phospho-D-glycerate + ATP in the intracellular. ATP:3-phospho-D-glycerate 1-phosphotransferase (EC 2.7.2.3), encoded by VAA_00185.

Genes: VAA_00184, VAA_00950, VAA_02344, VAA_02960, VAA_02595, VAA_02578, VAA_02726, VAA_02577, VAA_00185, VAA_00658, VAA_02616, VAA_01685, VAA_01618, VAA_03793, VAA_02637, VAA_01599, VAA_03319, VAA_01746, VAA_02281, VAA_02226, VAA_02584, VAA_02652